Lactobacillus parabuchneri strain FAM21823 (Tjmoutinho/Lactobacillus): Glycerolipid metabolism
Organism: Lentilactobacillus parabuchneri
4 reactions and 9 genes.
The model file names no subsystems; reactions are grouped by the subsystem or pathway that their identifiers have in BiGG, VMH, KEGG or MetaCyc, so a group may be only a fragment of its pathway.

- NAD + Glycerol <=> NADH + H+ + Glycerone in the cytosol. glycerol:NAD+ 2-oxidoreductase (EC 1.1.1.6), encoded by 152331_._17_._peg_._1615 or 152331_._17_._peg_._1615.
- ATP + Glycerol <=> ADP + H+ + Glycerol-3-phosphate in the cytosol. ATP:glycerol 3-phosphotransferase (EC 2.7.1.30), encoded by 152331_._17_._peg_._2362 or 152331_._17_._peg_._468.
- NAD + Glycerol <=> NADH + H+ + D-Glyceraldehyde in the cytosol. Glycerol:NAD+ oxidoreductase (EC 1.1.1.-, 1.1.1.1, 1.1.1.21), encoded by 152331_._17_._peg_._1261 or 152331_._17_._peg_._145 or 152331_._17_._peg_._1631 or 152331_._17_._peg_._2033 or 152331_._17_._peg_._2229.
- NAD + 1,3-Propanediol <=> NADH + H+ + 3-Hydroxypropanal in the cytosol. propane-1,3-diol:NAD+ 1-oxidoreductase (EC 1.1.1.202), encoded by 152331_._17_._peg_._313 or 152331_._17_._peg_._313.

Genes: 152331_._17_._peg_._1615, 152331_._17_._peg_._2362, 152331_._17_._peg_._468, 152331_._17_._peg_._1261, 152331_._17_._peg_._145, 152331_._17_._peg_._1631, 152331_._17_._peg_._2033, 152331_._17_._peg_._2229, 152331_._17_._peg_._313